De Novo Triacylglycerol Biosynthesis TG(15:0/24:0/18:3(9Z,12Z,15Z)) (PW169457)

Organism: Rattus norvegicus
Category: Metabolic
Propagated by homology from PW017970

Summary
A triglyceride (TG, triacylglycerol, TAG, or triacylglyceride) is an ester derived from glycerol and three fatty acids. Triglycerides are the main constituents of body fat in humans and other animals, as well as vegetable fat. They are also present in the blood to enable the bidirectional transference of adipose fat and blood glucose from the liver, and are a major component of human skin oils. (Wikipedia) De novo biosynthesis of triglycerides is also known as the phosphatidic acid pathway, and it is mainly associated with the liver and adipose tissue. All membrane-localized enzymes are coloured dark green in the image. First, dihydroxyacetone phosphate (or glycerone phosphate) from glycolysis is used by the cytosolic enzyme glycerol-3-phosphate dehydrogenase [NAD(+)] to synthesize sn-glycerol 3-phosphate. Second, the mitochondrial outer membrane enzyme glycerol-3-phosphate acyltransferase esterifies an acyl-group to the sn-1 position of sn-glycerol 3-phosphate to form 1-acyl-sn-glycerol 3-phosphate (lysophosphatidic acid or LPA). The next three steps are localized to the endoplasmic reticulum membrane. The enzyme 1-acyl-sn-glycerol-3-phosphate acyltransferase converts LPA into phosphatidic acid (1,2-diacyl-sn-glycerol 3-phosphate) by esterifying an acyl-group to the sn-2 position of the glycerol backbone. Next, magnesium-dependent phosphatidate phosphatase catalyzes the conversion of phosphatidic acid into diacylglycerol. Last, the enzyme diacylglycerol O-acyltransferase synthesizes triacylglycerol from diacylglycerol and a fatty acyl-CoA.

Proteins
Glycerol-3-phosphate dehydrogenase [NAD(+)], cytoplasmic (Gpd1, Q5I0F4)

Metabolites
Coenzyme A; DG(15:0/24:0/0:0); Dihydroxyacetone phosphate; Glycerol 3-phosphate; Hydrogen Ion; LysoPA(15:0/0:0); NAD; NADH; PA(15:0/24:0); Pentadecanoyl-CoA; Phosphate; Tetracosanoyl-CoA  ; TG(15:0/24:0/18:3(9Z,12Z,15Z)); Water; α-Linolenoyl-CoA

Reactions among these elements
1. Dihydroxyacetone phosphate + NADH => Glycerol 3-phosphate + NAD; catalysed by Glycerol-3-phosphate dehydrogenase [NAD(+)], cytoplasmic
2. Pentadecanoyl-CoA + Glycerol 3-phosphate => Coenzyme A + LysoPA(15:0/0:0); catalysed by Glycerol-3-phosphate acyltransferase (Gpat2), glycerol-3-phosphate acyltransferase
3. LysoPA(15:0/0:0) + Tetracosanoyl-CoA   => Coenzyme A + PA(15:0/24:0); catalysed by 1-Acyl-sn-glycerol-3-phosphate acyltransferase
4. PA(15:0/24:0) + Water => DG(15:0/24:0/0:0) + Phosphate; catalysed by Phosphatidate phosphatase
5. DG(15:0/24:0/0:0) + α-Linolenoyl-CoA => TG(15:0/24:0/18:3(9Z,12Z,15Z)) + Coenzyme A; catalysed by Diacylglycerol O-acyltransferase